# Valine, leucine and isoleucine biosynthesis - Flavobacterium psychrophilum v4-33
KEGG pathway fpk00290
Organism: Flavobacterium psychrophilum v4-33 (Prokaryotes > Bacteria > Bacteroidota > Flavobacterium)
The steps and any description are KEGG's general ones. This genome's genes are matched to them by orthology.
Class: Metabolism > Amino acid metabolism

## Valine/isoleucine biosynthesis, pyruvate => valine / 2-oxobutanoate => isoleucine (module M00019, complete in this genome)
1. Pyruvate => (S)-2-Acetolactate. (S)-2-Acetolactate + CO2 <=> 2 Pyruvate (R00226, EC 2.2.1.6). Catalysed by acetolactate synthase I/II/III large subunit: IA06_02190; acetolactate synthase I/III small subunit: IA06_02185.
2. (S)-2-Acetolactate <=> 3-Hydroxy-3-methyl-2-oxobutanoic acid (R05071, EC 1.1.1.86). Catalysed by ketol-acid reductoisomerase: IA06_02180.
3. 3-Hydroxy-3-methyl-2-oxobutanoic acid <=> (R)-2,3-Dihydroxy-3-methylbutanoate. (R)-2,3-Dihydroxy-3-methylbutanoate + NADP+ <=> 3-Hydroxy-3-methyl-2-oxobutanoic acid + NADPH + H+ (R04440, EC 1.1.1.86). Catalysed by ketol-acid reductoisomerase: IA06_02180.
* Alternative to steps 2-3: (S)-2-Acetolactate => (R)-2,3-Dihydroxy-3-methylbutanoate. (R)-2,3-Dihydroxy-3-methylbutanoate + NADP+ <=> (S)-2-Acetolactate + NADPH + H+ (R04439, EC 1.1.1.86). Catalysed by ketol-acid reductoisomerase: IA06_02180.
4. (R)-2,3-Dihydroxy-3-methylbutanoate => 3-Methyl-2-oxobutanoic acid. (R)-2,3-Dihydroxy-3-methylbutanoate <=> 3-Methyl-2-oxobutanoic acid + H2O (R04441, EC 4.2.1.9). Catalysed by dihydroxy-acid dehydratase: IA06_02195.
5. 3-Methyl-2-oxobutanoic acid => L-Valine. L-Valine + 2-Oxoglutarate <=> 3-Methyl-2-oxobutanoic acid + L-Glutamate (R01214, EC 2.6.1.42). Catalysed by branched-chain amino acid aminotransferase: IA06_02200, IA06_08385, IA06_09800.
6. New starting compound: 2-Oxobutanoate => (S)-2-Aceto-2-hydroxybutanoate. Pyruvate + 2-Oxobutanoate <=> (S)-2-Aceto-2-hydroxybutanoate + CO2 (R08648, EC 2.2.1.6). Catalysed by acetolactate synthase I/II/III large subunit: IA06_02190; acetolactate synthase I/III small subunit: IA06_02185.
7. (S)-2-Aceto-2-hydroxybutanoate <=> (R)-3-Hydroxy-3-methyl-2-oxopentanoate (R05069, EC 1.1.1.86). Catalysed by ketol-acid reductoisomerase: IA06_02180.
8. (R)-3-Hydroxy-3-methyl-2-oxopentanoate <=> (R)-2,3-Dihydroxy-3-methylpentanoate. (R)-2,3-Dihydroxy-3-methylpentanoate + NADP+ <=> (R)-3-Hydroxy-3-methyl-2-oxopentanoate + NADPH + H+ (R05068, EC 1.1.1.86). Catalysed by ketol-acid reductoisomerase: IA06_02180.
9. (R)-2,3-Dihydroxy-3-methylpentanoate => (S)-3-Methyl-2-oxopentanoic acid. (R)-2,3-Dihydroxy-3-methylpentanoate <=> (S)-3-Methyl-2-oxopentanoic acid + H2O (R05070, EC 4.2.1.9). Catalysed by dihydroxy-acid dehydratase: IA06_02195.
10. (S)-3-Methyl-2-oxopentanoic acid => L-Isoleucine. L-Isoleucine + 2-Oxoglutarate <=> (S)-3-Methyl-2-oxopentanoic acid + L-Glutamate (R02199, EC 2.6.1.42). Catalysed by branched-chain amino acid aminotransferase: IA06_02200, IA06_08385, IA06_09800.

## Further reactions
* L-Threonine => 2-Oxobutanoate. L-Threonine <=> 2-Oxobutanoate + Ammonia (R00996, EC 4.3.1.19). Catalysed by threonine dehydratase: IA06_02175.
* 3-Methyl-2-oxobutanoic acid => L-Valine. L-Valine + H2O + NAD+ <=> 3-Methyl-2-oxobutanoic acid + Ammonia + NADH + H+ (R01434, EC 1.4.1.9). Catalysed by leucine dehydrogenase: IA06_02615.
* (S)-3-Methyl-2-oxopentanoic acid => L-Isoleucine. L-Isoleucine + NAD+ + H2O <=> (S)-3-Methyl-2-oxopentanoic acid + Ammonia + NADH + H+ (R02196, EC 1.4.1.9). Catalysed by leucine dehydrogenase: IA06_02615.
* L-Leucine <=> 4-Methyl-2-oxopentanoate. L-Leucine + H2O + NAD+ <=> 4-Methyl-2-oxopentanoate + Ammonia + NADH + H+ (R01088, EC 1.4.1.9). Catalysed by leucine dehydrogenase: IA06_02615.
* L-Leucine <=> 4-Methyl-2-oxopentanoate. L-Leucine + 2-Oxoglutarate <=> 4-Methyl-2-oxopentanoate + L-Glutamate (R01090, EC 2.6.1.42). Catalysed by branched-chain amino acid aminotransferase: IA06_02200, IA06_08385, IA06_09800.

## Modules complete in this genome
* Valine/isoleucine biosynthesis, pyruvate => valine / 2-oxobutanoate => isoleucine (M00019)
* Isoleucine biosynthesis, threonine => 2-oxobutanoate => isoleucine (M00570)
